Amino sugar and nucleotide sugar metabolism in Gardnerella vaginalis
Subsystem of 2702.108 (emmamglass/bacterialvaginosis_interactions), a genome-scale metabolic model of Gardnerella vaginalis. It holds 7 reactions and 6 genes.
The model file names no subsystems; reactions are grouped by the subsystem or pathway that their identifiers have in BiGG, VMH, KEGG or MetaCyc, so a group may be only a fragment of its pathway.
Identifiers like vig:BKP57_05100 are KEGG genes, often of other species, which seem to stand in for this genome's matching genes.

1. chitobiose N-acetylglucosaminohydrolase (rxn15005_c), EC 3.2.1.52
   Chitobiose + H2O <-> 2 N-Acetyl-beta-D-glucosamine  (cytosol)
   Genes: vig:BKP57_05100

2. Phosphoglucosamine Mutase (rxn32450_c), EC 5.4.2.10
   D-Glucosamine phosphate <-> D-Glucosamine1-phosphate  (cytosol)
   Genes: gva:HMPREF0424_1148

3. Glucosamine-1-Phosphate N-Acetyltransferase (rxn30020_c), EC 2.3.1.157
   Acetyl-CoA + D-Glucosamine1-phosphate -> CoA + H+ + N-Acetyl-D-glucosamine1-phosphate  (cytosol)
   Genes: gva:HMPREF0424_1013

4. Udp-N-Acetylglucosamine Diphosphorylase (rxn30068_c), EC 2.7.7.23
   N-Acetyl-D-glucosamine1-phosphate + UTP <-> PPi + UDP-N-acetylglucosamine  (cytosol)
   Genes: gva:HMPREF0424_1013

5. Phosphoenolpyruvate:Udp-N-Acetyl-D-Glucosamine 1-Carboxyvinyl-Transferase (rxn00461_c), EC 2.5.1.7
   UDP-N-acetylglucosamine + Phosphoenolpyruvate -> UDP-N-acetylglucosamine enolpyruvate + Phosphate  (cytosol)
   Genes: gva:HMPREF0424_0206 or bcv:Bcav_3260

6. UDP-N-acetylmuramate:NADP+ oxidoreductase (rxn02285_c), EC 1.1.1.158, 1.3.1.98
   NADP + UDP-MurNAc <-> NADPH + H+ + UDP-N-acetylglucosamine enolpyruvate  (cytosol)
   Genes: gva:HMPREF0424_0240

7. UDP-N-acetylmuramate:NADP+ oxidoreductase (rxn02284_c), EC 1.1.1.158, 1.3.1.98
   UDP-MurNAc + NAD <-> NADH + H+ + UDP-N-acetylglucosamine enolpyruvate  (cytosol)
   Genes: gva:HMPREF0424_0240